Phosphonate and phosphinate metabolism in Myxococcus xanthus (strain DK 1622)
Subsystem of Path2Models BMID000000140860, a genome-scale metabolic model of Myxococcus xanthus (strain DK 1622). It holds 1 reaction and 1 gene.
The model assigns no subsystems; reactions are grouped by the KEGG pathway of their KEGG reaction, so a group may be only a fragment of its pathway. Arrows are two-way because the pipeline did not curate directions.

reaction | equation | compartment | EC | gene rule | PMID
Phosphonoacetate phosphonohydrolase | H2O + hydrogen phosphonatoacetate(2-) ⇌ H(+) + acetate + phosphate | intracellular | 3.11.1.2 | MXAN_RS29840 | -